Thiamine metabolism in Shimwellia blattae (strain ATCC 29907 / DSM 4481 / JCM 1650 / NBRC 105725 / CDC 9005-74)
Subsystem of Path2Models BMID000000142209, a genome-scale metabolic model of Shimwellia blattae (strain ATCC 29907 / DSM 4481 / JCM 1650 / NBRC 105725 / CDC 9005-74). It holds 14 reactions and 12 genes.
The model assigns no subsystems; reactions are grouped by the KEGG pathway of their KEGG reaction, so a group may be only a fragment of its pathway. Arrows are two-way because the pipeline did not curate directions.

reaction | equation | compartment | EC | gene rule | PMID
MNXR48815_i: L-cysteine:[ThiI] sulfurtransferase | L-cysteine zwitterion + [Enzyme]-cysteine ⇌ L-alanine zwitterion + [Enzyme]-S-sulfanylcysteine | intracellular | 2.8.1.7 | EBL_c10280 or EBL_c16780 | -
MNXR17315_i: R07461 | [Enzyme]-S-sulfanylcysteine + C15813 ⇌ C15814 | intracellular | - | EBL_c29000 | -
MNXR2946_i: ATP:4-methyl-5-(2-hydroxyethyl)-thiazole 2-phosphotransferase | H(+) + ADP + 4-methyl-5-(2-phosphonatooxyethyl)thiazole(2-) ⇌ ATP + 5-(2-hydroxyethyl)-4-methylthiazole | intracellular | 2.7.1.50 | EBL_c14280 | -
MNXR59331_i: Thiamin hydrolase | H2O + Thiamine ⇌ H(+) + 4-amino-5-hydroxymethyl-2-methylpyrimidine + 5-(2-hydroxyethyl)-4-methylthiazole | intracellular | 3.5.99.2 | EBL_c17320 | -
MNXR15334_i: R03472 | 4-amino-5-hydroxymethyl-2-methylpyrimidine ⇌ 5-amino-1-(5-phosphonato-D-ribosyl)imidazol-3-ium | intracellular | - | EBL_c37130 | -
MNXR2985_i: ATP:4-amino-5-hydroxymethyl-2-methylpyrimidine 5-phosphotransferase | H(+) + ADP + 4-amino-2-methyl-5-phosphonatomethylpyrimidine(2-) ⇌ ATP + 4-amino-5-hydroxymethyl-2-methylpyrimidine | intracellular | 2.7.1.49 | EBL_c14290 | -
MNXR55840_i: ATP:4-amino-2-methyl-5-phosphomethylpyrimidine phosphotransferase | 2-Methyl-4-amino-5-hydroxymethylpyrimidine diphosphate + ADP ⇌ ATP + 4-amino-2-methyl-5-phosphonatomethylpyrimidine(2-) | intracellular | 2.7.4.7 | EBL_c14290 | -
MNXR55960_i: 2-methyl-4-amino-5-hydroxymethylpyrimidine-diphosphate:4-methyl-5-(2-phosphoethyl)-thiazole 2-methyl-4-aminopyridine-5-methenyltransferase | H(+) + 2-Methyl-4-amino-5-hydroxymethylpyrimidine diphosphate + 4-methyl-5-(2-phosphonatooxyethyl)thiazole(2-) ⇌ diphosphate(3-) + thiamine(1+) monophosphate(2-) | intracellular | 2.5.1.3 | EBL_c37140 | -
MNXR17314_i: ATP:[ThiS] adenylyltransferase | diphosphate(3-) + C15813 ⇌ C15810 + ATP | intracellular | 2.7.7.73 | EBL_c37150 | -
MNXR55959_i: ATP:thiamin-phosphate phosphotransferase | ATP + thiamine(1+) monophosphate(2-) ⇌ ADP + Thiamine diphosphate | intracellular | 2.7.4.16 | EBL_c29050 | -
MNXR55934_i: Thiamin diphosphate phosphohydrolase | H2O + Thiamine diphosphate ⇌ H(+) + thiamine(1+) monophosphate(2-) + phosphate | intracellular | 3.6.1.15 | EBL_c29050 | -
MNXR59332_i: ATP:thiamine phosphotransferase | H(+) + thiamine(1+) monophosphate(2-) + ADP ⇌ ATP + Thiamine | intracellular | 2.7.1.89 | EBL_c23950 | -
MNXR59333_i: thiamin monophosphate phosphohydrolase | H2O + thiamine(1+) monophosphate(2-) ⇌ phosphate + Thiamine | intracellular | 3.1.3.- | EBL_c23950 | -
MNXR1819_i: 1-Deoxy-D-xylulose-5-phosphate pyruvate-lyase (carboxylating) | H(+) + pyruvate + D-glyceraldehyde 3-phosphate ⇌ CO(2) + 1-deoxy-D-xylulose 5-phosphate(2-) | intracellular | 2.2.1.7 | EBL_c29030 | -